# Cardiolipin Biosynthesis CL(13:0/14:0/i-17:0/18:2(9Z,11Z)) (SMP0225795)

Organism: Homo sapiens
Category: Metabolite Pathway / Metabolic

## Reactions among these elements
1. Dihydroxyacetone phosphate + NADH => Glycerol 3-phosphate + NAD; enzyme: Glycerol-3-phosphate dehydrogenase [NAD(+)], cytoplasmic (GPD1)

## Proteins
Glycerol-3-phosphate dehydrogenase [NAD(+)], cytoplasmic (GPD1, P21695); 1-Acyl-sn-glycerol-3-phosphate acyltransferase epsilon (AGPAT5, Q9NUQ2); Phosphatidate cytidylyltransferase 2 (CDS2, O95674); CDP-diacylglycerol--glycerol-3-phosphate 3-phosphatidyltransferase, mitochondrial (PGS1, Q32NB8); Phosphatidylglycerophosphatase and protein-tyrosine phosphatase 1 (PTPMT1, Q8WUK0); Cardiolipin synthase (CRLS1, Q9UJA2); Glycerol-3-phosphate acyltransferase

## Genes in the diagram
GPAM

## Metabolites
CDP-DG(i-17:0/18:2(9Z,11Z)); Coenzyme A; Cytidine monophosphate; Cytidine triphosphate; Dihydroxyacetone phosphate; Glycerol 3-phosphate; Hydrogen Ion; NAD; NADH; PG(16:0/16:0); Phosphate; Pyrophosphate; Tetradecanoyl-CoA ; Tridecanoyl-CoA; Water

## Description
Cardiolipin (CL) is an important component of the inner mitochondrial membrane where it constitutes about 20% of the total lipid composition. It is essential for the optimal function of numerous enzymes that are involved in mitochondrial energy metabolism (Wikipedia). Cardiolipin biosynthesis occurs mainly in the mitochondria, but there also exists an alternative synthesis route for CDP-diacylglycerol that takes place in the endoplasmic reticulum. This second route may supplement this pathway. All membrane-localized enzymes are coloured dark green in the image. First, dihydroxyacetone phosphate (or glycerone phosphate) from glycolysis is used by the cytosolic enzyme glycerol-3-phosphate dehydrogenase [NAD(+)] to synthesize sn-glycerol 3-phosphate. Second, the mitochondrial outer membrane enzyme glycerol-3-phosphate acyltransferase esterifies an acyl-group to the sn-1 position of sn-glycerol 3-phosphate to form 1-acyl-sn-glycerol 3-phosphate (lysophosphatidic acid or LPA). Third, the enzyme 1-acyl-sn-glycerol-3-phosphate acyltransferase converts LPA into phosphatidic acid (PA or 1,2-diacyl-sn-glycerol 3-phosphate) by esterifying an acyl-group to the sn-2 position of the glycerol backbone. PA is then transferred to the inner mitochondrial membrane to continue cardiolipin synthesis. Fourth, magnesium-dependent phosphatidate cytidylyltransferase catalyzes the conversion of PA into CDP-diacylglycerol. Fifth, CDP-diacylglycerol--glycerol-3-phosphate 3-phosphatidyltransferase synthesizes phosphatidylglycerophosphate (PGP). Sixth, phosphatidylglycerophosphatase and protein-tyrosine phosphatase dephosphorylates PGP to form phosphatidylglycerol (PG). Last, cardiolipin synthase catalyzes the synthesis of cardiolipin by transferring a phosphatidyl group from a second CDP-diacylglycerol to PG. It requires a divalent metal cation cofactor.

## References
PMID 16678169, PMID 21173190, PMID 22409430, PMID 18238778, PMID 24549054, PMID 7772607, PMID 14702039, PMID 17974005